One subsystem of Methylomonas_koyamae_model (xinlia/BuildGEM), a genome-scale metabolic model of Methylomonas koyamae: 8 reactions.
The model file names no subsystems; reactions are grouped by the subsystem or pathway that their identifiers have in BiGG, VMH, KEGG or MetaCyc, so a group may be only a fragment of its pathway.

1. Beta-D-Glucose-6-phosphate NADP+ 1-oxoreductase, EC 1.1.1.363, 1.1.1.49
   Beta D glucose 6 phosphate C6H11O9P + NADP+ => 6-phospho-D-glucono-1,5-lactone + H+ + NADPH  (cytosol)

2. 6-phosphogluconolactonase, EC 3.1.1.31
   6-phospho-D-glucono-1,5-lactone + H2O => 6-Phospho-D-gluconate + H+  (cytosol)

3. Phosphogluconate dehydrogenase, EC 1.1.1.351, 1.1.1.44
   6-Phospho-D-gluconate + NADP+ => CO2 + NADPH + D-Ribulose 5-phosphate  (cytosol)

4. Ribulose 5-phosphate 3-epimerase, EC 5.1.3.1
   D-Ribulose 5-phosphate => D-Xylulose 5-phosphate  (cytosol)

5. Transketolase, EC 2.2.1.1
   D-Erythrose 4-phosphate + D-Xylulose 5-phosphate => D-Fructose 6-phosphate + Glyceraldehyde 3-phosphate  (cytosol)

6. Transaldolase, EC 2.2.1.2
   Sedoheptulose 7-phosphate + Glyceraldehyde 3-phosphate => D-Erythrose 4-phosphate + D-Fructose 6-phosphate  (cytosol)

7. 6-phosphogluconate dehydratase, EC 4.2.1.12
   6-Phospho-D-gluconate => 2-Dehydro-3-deoxy-D-gluconate 6-phosphate + H2O  (cytosol)

8. 2-dehydro-3-deoxy-phosphogluconate aldolase, EC 4.1.2.14, 4.1.2.55
   2-Dehydro-3-deoxy-D-gluconate 6-phosphate => Glyceraldehyde 3-phosphate + Pyruvate  (cytosol)

Subsystem: Pentose phosphate pathway